Phosphatidylethanolamine Biosynthesis PE(20:0/22:6(5Z,8E,10Z,13Z,15E,19Z)-2OH(7S, 17S)) (SMP0127361, PW128980)

Organism: Homo sapiens
Category: Metabolite Pathway / Metabolic

Description:
Phosphatidylethanolamines (PE) are a class of phospholipids that incorporate a phosphoric acid headgroup into a diacylglycerol backbone. They are the second most abundant phospholipid in eukaryotic cell membranes, and contrary to phosphatidylcholine, it is concentrated with phosphatidylserine in the cell membrane's inner leaflet. In Homo sapiens, there exist two phosphatidylethanolamine biosynthesis pathways. In the visualization, all enzymes that are dark green in colour are membrane-localized. The first pathway synthesizes phosphatidylethanolamine from ethanolamine via the Kennedy pathway. First, the cytosol-localized enzyme choline/ethanolamine kinase catalyzes the conversion of choline into phosphocholine. Second, choline-phosphate cytidylyltransferase, localized to the endoplasmic reticulum membrane, catalyzes the conversion of phosphocholine to CDP-choline. Last, choline/ethanolaminephosphotransferase catalyzes phosphatidylcholine biosynthesis from CDP-choline. It requires either magnesium or manganese ions as cofactors. Phosphatidylethanolamine is also synthesized from phosphatidylserine at the mitochondrial inner membrane by phosphatidylserine decarboxylase. Phosphatidylserine, itself, is synthesized using a base-exchange reaction with phosphatidylcholine. This reaction is catalyzed by phosphatidylserine synthase which is located in the endoplasmic reticulum membrane.

Reactions among these elements:
1. Ethanolamine + Adenosine triphosphate => O-Phosphoethanolamine + Adenosine diphosphate + Hydrogen Ion; catalysed by Choline/ethanolamine kinase (CHKA)
2. Cytidine triphosphate + O-Phosphoethanolamine => Pyrophosphate + CDP-ethanolamine; catalysed by Ethanolamine-phosphate cytidylyltransferase (PCYT2)

Proteins:
Choline/ethanolamine kinase (CHKB, Q9Y259); Ethanolamine-phosphate cytidylyltransferase (PCYT2, Q99447); PhosphatidylSerine SYnthase; Choline/EthanolaminePhosphoTransferase

Genes in the diagram:
CHKA, PTDSS1, PISD, CEPT1

Metabolites:
Adenosine diphosphate; Adenosine triphosphate; Carbon dioxide; CDP-ethanolamine; Choline; Cytidine monophosphate; Cytidine triphosphate; Ethanolamine; Hydrogen Ion; L-Serine; O-Phosphoethanolamine; Phosphatidylcholine; Pyrophosphate

References:
PMID 22791820, PMID 10893425, PMID 19915674, PMID 1618328, PMID 16554811, PMID 15489334, PMID 9083101, PMID 14702039